A KEGG organism pathway
Organism: Rhodococcus aetherivorans PSBB011
Projected from a reference pathway through KEGG orthologs, so not all of it need apply to this organism.
Only part of this genome's gene assignments is listed here.

Reactions:
2,3,4,5-Tetrahydrodipicolinate => N-Succinyl-2-L-amino-6-oxoheptanedioate. Succinyl-CoA + 2,3,4,5-Tetrahydrodipicolinate + H2O <=> CoA + N-Succinyl-2-L-amino-6-oxoheptanedioate (R04365, EC 2.3.1.117). Catalysed by 2,3,4,5-tetrahydropyridine-2,6-dicarboxylate N-succinyltransferase: dapD (JQ505_22395).

Name of this pathway: Lysine biosynthesis - Rhodococcus aetherivorans PSBB011
KEGG pathway raet00300
Class: Metabolism > Amino acid metabolism
